Folate biosynthesis in an organism or community that the file does not name
Subsystem of bin20.mdl (vicru93/Community-scale-metabolic-modelling-in-AD), a genome-scale metabolic model of an organism or community that the file does not name. It holds 19 reactions and 33 genes.
The model file names no subsystems; reactions are grouped by the subsystem or pathway that their identifiers have in BiGG, VMH, KEGG or MetaCyc, so a group may be only a fragment of its pathway.

- NADH + H+ + Dihydrobiopterin <-> NAD + Tetrahydrobiopterin in the cytosol. 5,6,7,8-tetrahydrobiopterin:NAD+ oxidoreductase (EC 1.5.1.34, 1.6.99.7), encoded by Petrimonas_sp002356435.CDS.2155 and Petrimonas_sp002356435.CDS.2156. Rhea 32254; KEGG R01793; MetaNetX MNXR139064.
- NADPH + H+ + Dihydrobiopterin <-> NADP + Tetrahydrobiopterin in the cytosol. 5,6,7,8-tetrahydrobiopterin:NADP+ oxidoreductase (EC 1.5.1.34), encoded by Petrimonas_sp002356435.CDS.2155 and Petrimonas_sp002356435.CDS.2156. Rhea 32250; KEGG R01794; MetaNetX MNXR139065.
- L-Glutamine + Chorismate <-> L-Glutamate + ADC in the cytosol. chorismate:L-glutamine aminotransferase (EC 2.6.1.85), encoded by Petrimonas_sp002356435.CDS.1746. Rhea 11675; KEGG R01716; MetaNetX MNXR95440.
- ATP + L-Glutamate + Dihydropteroate -> ADP + Phosphate + H+ + Dihydrofolate in the cytosol. 7,8-dihydropteroate:L-glutamate ligase (ADP-forming) (EC 6.3.2.12, 6.3.2.17), encoded by Petrimonas_sp002356435.CDS.2458. Rhea 23587, 23585; KEGG R02237; MetaNetX MNXR138234, MNXR140043.
- ATP + L-Glutamate + Tetrahydrofolate -> ADP + Phosphate + H+ + THF-L-glutamate in the cytosol. Tetrahydrofolate:L-glutamate gamma-ligase (ADP-forming) (EC 6.3.2.17), encoded by Petrimonas_sp002356435.CDS.2458. KEGG R00942; MetaNetX MNXR139015.
- H2O + GTP -> Formamidopyrimidine nucleoside triphosphate in the cytosol. GTP 8,9-hydrolase (EC 3.5.4.16), encoded by Petrimonas_sp002356435.CDS.1772. KEGG R00428; MetaNetX MNXR138935.
- H2O + Formamidopyrimidine nucleoside triphosphate <-> Formate + H+ + 2,5-Diaminopyrimidine nucleoside triphosphate in the cytosol. formamidopyrimidine nucleoside triphosphate amidohydrolase (EC 3.5.4.16), encoded by Petrimonas_sp002356435.CDS.1772. KEGG R05046; MetaNetX MNXR138945.
- 2,5-Diaminopyrimidine nucleoside triphosphate <-> 2,5-Diamino-6-(5'-triphosphoryl-3',4'-trihydroxy-2'-oxopentyl)- amino-4-oxopyrimidine in the cytosol. 2,5-Diaminopyrimidine nucleoside triphosphate mutase (EC 3.5.4.16), encoded by Petrimonas_sp002356435.CDS.1772. KEGG R05048; MetaNetX MNXR105383.
- 2,5-Diamino-6-(5'-triphosphoryl-3',4'-trihydroxy-2'-oxopentyl)- amino-4-oxopyrimidine -> H2O + 7,8-Dihydroneopterin 3'-triphosphate in the cytosol. 2-Amino-4-hydroxy-6-(erythro-1,2,3-trihydroxypropyl) dihydropteridine triphosphate hydrolase (EC 3.5.4.16), encoded by Petrimonas_sp002356435.CDS.1772 or Petrimonas_sp002356435.CDS.143. KEGG R04639; MetaNetX MNXR105370.
- H2O + 7,8-Dihydroneopterin 3'-triphosphate -> PPi + 2 H+ + Dihydroneopterin phosphate in the cytosol. Dihydroneopterin triphosphate pyrophosphatase (EC 3.6.1.67, 3.6.1.-), encoded by Petrimonas_sp002356435.CDS.1186_mRNA and Petrimonas_sp002356435.CDS.1186. Rhea 25305, 25303; KEGG R04638; MetaNetX MNXR97680.
- H2O + Dihydroneopterin phosphate -> Phosphate + Dihydroneopterin in the cytosol. Dihydroneopterin monophosphate dephosphorylase (EC 3.6.1.-), encoded by Petrimonas_sp002356435.CDS.1186_mRNA and Petrimonas_sp002356435.CDS.1186. Rhea 25309, 25308; KEGG R04621; MetaNetX MNXR126238.
- Dihydroneopterin <-> Glycolaldehyde + 6-hydroxymethyl dihydropterin in the cytosol. 2-amino-4-hydroxy-6-(D-erythro-1,2,3-trihydroxypropyl)-7,8-dihydropteridine glycolaldehyde-lyase (EC 4.1.2.25), encoded by Petrimonas_sp002356435.CDS.1599 and Petrimonas_sp002356435.CDS.1599_mRNA. Rhea 10543, 10541; KEGG R03504; MetaNetX MNXR125603.
- ATP + 6-hydroxymethyl dihydropterin -> AMP + H+ + 2-Amino-4-hydroxy-6-hydroxymethyl-7-8-dihydropteridinediphosphate in the cytosol. ATP:2-amino-4-hydroxy-6-hydroxymethyl-7,8-dihydropteridine 6'-pyrophosphotransferase (EC 2.7.6.3), encoded by Petrimonas_sp002356435.CDS.1200 and Petrimonas_sp002356435.CDS.1200_mRNA. Rhea 11413, 11415; KEGG R03503; MetaNetX MNXR141999, MNXR100694.
- ABEE + 2-Amino-4-hydroxy-6-hydroxymethyl-7-8-dihydropteridinediphosphate -> PPi + H+ + Dihydropteroate in the cytosol. 2-amino-4-hydroxy-6-hydroxymethyl-7,8-dihydropteridine-diphosphate:4-aminobenzoate 2-amino-4-hydroxydihydropteridine-6-methenyltransferase (EC 2.5.1.15), encoded by (Petrimonas_sp002356435.CDS.55 and Petrimonas_sp002356435.CDS.55_mRNA and Petrimonas_sp002356435.CDS.2193_mRNA and Petrimonas_sp002356435.CDS.2193) or (Petrimonas_sp002356435.CDS.1200 and Petrimonas_sp002356435.CDS.1200_mRNA). Rhea 19950, 19952; KEGG R03067; MetaNetX MNXR140085, MNXR138353.
- ABEE + 6-hydroxymethyl dihydropterin <-> H2O + Dihydropteroate in the cytosol. 2-amino-4-hydroxy-6-hydroxymethyl-7,8-dihydropteridine:4-aminobenzoate 2-amino-4-hydroxydihydropteridine-6-methenyltransferase (EC 2.5.1.15), encoded by (Petrimonas_sp002356435.CDS.55 and Petrimonas_sp002356435.CDS.55_mRNA and Petrimonas_sp002356435.CDS.2193_mRNA and Petrimonas_sp002356435.CDS.2193) or (Petrimonas_sp002356435.CDS.1200 and Petrimonas_sp002356435.CDS.1200_mRNA). Rhea 30890; KEGG R03066; MetaNetX MNXR139168, MNXR140386.
- 3 H2O + 7,8-Dihydroneopterin 3'-triphosphate -> 3 Phosphate + 3 H+ + Dihydroneopterin in the cytosol. 2-Amino-4-hydroxy-6-(erythro-1,2,3-trihydroxypropyl) dihydropteridine triphosphate phosphohydrolase (alkaline optimum) (EC 3.1.3.1), encoded by Petrimonas_sp002356435.CDS.2024 and Petrimonas_sp002356435.CDS.2088_mRNA and Petrimonas_sp002356435.CDS.2089_mRNA and Petrimonas_sp002356435.CDS.2421 and Petrimonas_sp002356435.CDS.831 and Petrimonas_sp002356435.CDS.2024_mRNA and Petrimonas_sp002356435.CDS.2089 and Petrimonas_sp002356435.CDS.831_mRNA and Petrimonas_sp002356435.CDS.1760 and Petrimonas_sp002356435.CDS.2088 and Petrimonas_sp002356435.CDS.1760_mRNA. KEGG R04620; MetaNetX MNXR139295.
- 2 NADP + Base Q <-> 2 NADPH + 3 H+ + 7-Cyano-7-deazaguanine in the cytosol. 7-aminomethyl-7-carbaguanine:NADP+ oxidoreductase (EC 1.7.1.13), encoded by Petrimonas_sp002356435.CDS.313_mRNA and Petrimonas_sp002356435.CDS.313. Rhea 13412; KEGG R07605; MetaNetX MNXR135611, MNXR96521.
- H+ + 2-amino-4-oxo-3,4,5,6,7,8-hexahydropteridine-6-carboxylate -> NH3 + 2-amino-4-oxo-4,7-dihydro-3H-pyrrolo[2,3-d]pyrimidine-5-carboxylate in the cytosol. 6-carboxy-5,6,7,8-tetrahydropterin ammonia-lyase (EC 4.3.99.3), encoded by Petrimonas_sp002356435.CDS.1395_mRNA and Petrimonas_sp002356435.CDS.1395. Rhea 27975; KEGG R10002; MetaNetX MNXR96522.
- ATP + NH3 + 2-amino-4-oxo-4,7-dihydro-3H-pyrrolo[2,3-d]pyrimidine-5-carboxylate -> H2O + ADP + Phosphate + H+ + 7-Cyano-7-deazaguanine in the cytosol. 7-carboxy-7-carbaguanine:ammonia ligase (ADP-forming) (EC 6.3.4.20), encoded by Petrimonas_sp002356435.CDS.315 and Petrimonas_sp002356435.CDS.315_mRNA. Rhea 27983; KEGG R09978; MetaNetX MNXR96492.

Genes: Petrimonas_sp002356435.CDS.55, Petrimonas_sp002356435.CDS.55_mRNA, Petrimonas_sp002356435.CDS.2193_mRNA, Petrimonas_sp002356435.CDS.2193, Petrimonas_sp002356435.CDS.1200, Petrimonas_sp002356435.CDS.1200_mRNA, Petrimonas_sp002356435.CDS.1599, Petrimonas_sp002356435.CDS.1599_mRNA, Petrimonas_sp002356435.CDS.1186_mRNA, Petrimonas_sp002356435.CDS.1186, Petrimonas_sp002356435.CDS.1772, Petrimonas_sp002356435.CDS.143, Petrimonas_sp002356435.CDS.2024, Petrimonas_sp002356435.CDS.2088_mRNA, Petrimonas_sp002356435.CDS.2089_mRNA, Petrimonas_sp002356435.CDS.2421, Petrimonas_sp002356435.CDS.831, Petrimonas_sp002356435.CDS.2024_mRNA, Petrimonas_sp002356435.CDS.2089, Petrimonas_sp002356435.CDS.831_mRNA, Petrimonas_sp002356435.CDS.1760, Petrimonas_sp002356435.CDS.2088, Petrimonas_sp002356435.CDS.1760_mRNA, Petrimonas_sp002356435.CDS.2155, Petrimonas_sp002356435.CDS.2156, Petrimonas_sp002356435.CDS.1746, Petrimonas_sp002356435.CDS.2458, Petrimonas_sp002356435.CDS.313_mRNA, Petrimonas_sp002356435.CDS.313, Petrimonas_sp002356435.CDS.315, Petrimonas_sp002356435.CDS.315_mRNA, Petrimonas_sp002356435.CDS.1395_mRNA, Petrimonas_sp002356435.CDS.1395